AGORA2 Escherichia coli KTE93: Others
Organism: Escherichia coli KTE93
6 reactions and 8 genes.

reaction | equation | compartment | EC | gene rule | PMID
CRNCDH: Carnityl-CoA dehydratse | L-Carnitinyl-CoA <-> crotonobetainyl-CoA + Water | cytosol | 4.2.1.149 | WP_001560747.1 or A1WE_RS22300 | -
DHBS: 2,3-dihydroxybenzoate adenylate synthase | 2,3-Dihydroxybenzoate + ATP + proton -> (2,3-Dihydroxybenzoyl)adenylate + Diphosphate | cytosol | 2.7.7.58 | A1WE_RS18550 | -
PARGIH: Protein arginine iminohydrolase | L-Arginyl-Protein + Water + proton <-> Ammonium + Protein L-citrulline | cytosol | - | A1WE_RS20140 | -
PRODTHLOX: NADPH protein-disulfide oxidoreductase | Nicotinamide adenine dinucleotide phosphate + Protein dithiol <-> proton + Nicotinamide adenine dinucleotide phosphate - reduced + Protein disulfide | cytosol | - | A1WE_RS00875 | -
TPRDPCOAS: triphosphoribosyl-dephospho-CoA synthase | ATP + Dephospho-CoA + proton <-> Adenine + 2-(5-triphosphoribosyl)-3-dephospho-CoA | cytosol | - | WP_001295473.1 or A1WE_RS09880 | -
TRDOXOX: Peptide-methionine thioredoxin-disulfide S-oxidoreductase | Water + Peptide-L-methionine + Oxidized thioredoxin <-> Peptide-L-methionine (R)-S-oxide + Reduced thioredoxin | cytosol | - | A1WE_RS13590 | -

Genes: WP_001560747.1, A1WE_RS22300, A1WE_RS18550, A1WE_RS20140, A1WE_RS00875, WP_001295473.1, A1WE_RS09880, A1WE_RS13590